725.21 (emmamglass/PATHGENN): Transport
Organism: Haemophilus influenzae biotype aegyptius
44 reactions.
The model file names no subsystems; reactions are grouped by the subsystem or pathway that their identifiers have in BiGG, VMH, KEGG or MetaCyc, so a group may be only a fragment of its pathway.

1. Tetrathionate Reductase
   Tetrathionate [extracellular] + methymenaquinol 7 [extracellular] <-> methylmenaquinone 7 [cytosol] + 2 H2S2O3 [cytosol]

2. Sulfite Reductase (methylmenaquinone)
   Sulfite [extracellular] + 3 methymenaquinol 7 [extracellular] <-> 3 H2O [cytosol] + H2S [cytosol] + 3 methylmenaquinone 7 [cytosol]

3. Pyridoxine active transporter
   Pyridoxol [extracellular] + H2O [cytosol] + ATP [cytosol] -> ADP [cytosol] + Phosphate [cytosol] + H+ [cytosol] + Pyridoxol [cytosol]

4. Cotransport of L-phenylalanine and H+
   2 L-Phenylalanine [extracellular] + 2 H+ [extracellular] <-> 2 L-Phenylalanine [cytosol] + 2 H+ [cytosol]

5. Light_rxn_2
   3 Phosphate [extracellular] + 3 ADP [cytosol] + 14 H+ [extracellular] <-> 3 H2O [cytosol] + 3 ATP [cytosol] + 11 H+ [cytosol]

6. Atp Phosphohydrolase (Mg2+-Importing), EC 3.6.3.2, 7.2.2.m
   H2O [extracellular] + ATP [cytosol] + Mg [extracellular] -> ADP [cytosol] + Phosphate [cytosol] + H+ [cytosol] + Mg [cytosol]

7. Oxaloacetate Decarboxylase (na pump)
   Oxaloacetate [extracellular] + 2 Na+ [extracellular] + H+ [extracellular] <-> 2 Na+ [cytosol] + CO2 [cytosol] + Pyruvate [cytosol]

8. sulfate transport exchange via proton symport
   Sulfite [extracellular] + H+ [extracellular] <-> H+ [cytosol] + Sulfite [cytosol]

9. Atp Phosphohydrolase (Polar-Amino-Acid-Importing), EC 3.6.3.21
   L-Threonine [extracellular] + H2O [extracellular] + ATP [cytosol] -> ADP [cytosol] + Phosphate [cytosol] + H+ [cytosol] + L-Threonine [cytosol]

10. Nonpolar-Amino-Acid-Transporting Atpase, EC 3.6.3.22
   L-Valine [extracellular] + H2O [extracellular] + ATP [cytosol] -> ADP [cytosol] + Phosphate [cytosol] + H+ [cytosol] + L-Valine [cytosol]

11. TRANS-RXN-227.cm
   Citrulline [extracellular] <-> Citrulline [cytosol]

12. guanosine transport via diffusion (extracellular to periplasm)
   Guanosine [extracellular] <-> Guanosine [cytosol]

13. Pantothenate transport via diffusion (extracellular to periplasm)
   PAN [extracellular] <-> PAN [cytosol]

14. adenosine transport via diffusion (extracellular to periplasm)
   Adenosine [extracellular] <-> Adenosine [cytosol]

15. Light_rxn_1
   2 NADPH [cytosol] + O2 [cytosol] + 14 H+ [cytosol] -> 2 H2O [extracellular] + 2 NADP [cytosol] + 12 H+ [extracellular]

16. thiamine transport via ABC system (periplasm), EC 7.6.2.p
   Thiamin [extracellular] + H2O [extracellular] + ATP [cytosol] -> ADP [cytosol] + Phosphate [cytosol] + H+ [cytosol] + Thiamin [cytosol]

17. deoxycytidine transport via diffusion (extracellular to periplasm)
   Deoxycytidine [extracellular] <-> Deoxycytidine [cytosol]

18. Nicotinamide Transport
   Nicotinamide [extracellular] <-> Nicotinamide [cytosol]

19. JM_Cre_733
   Oxaloacetate [extracellular] + H+ [extracellular] + Citrate [extracellular] <-> Oxaloacetate [cytosol] + H+ [cytosol] + Citrate [cytosol]

20. Phosphate-Transporting Atpase, EC 3.6.3.27, 3.A.1.7.-, 7.3.2.1
   H2O [extracellular] + Phosphate [extracellular] + ATP [cytosol] -> ADP [cytosol] + 2 Phosphate [cytosol] + H+ [cytosol]

21. Biotin ABC transporter
   BIOT [extracellular] + H2O [extracellular] + ATP [cytosol] -> ADP [cytosol] + Phosphate [cytosol] + H+ [cytosol] + BIOT [cytosol]

22. Cotransport of L-histidine and H+
   2 L-Histidine [extracellular] + 2 H+ [extracellular] <-> 2 H+ [cytosol] + 2 L-Histidine [cytosol]

23. Abc-Type Manganese Permease Complex, EC 3.6.3.35, 3.A.1.15.-, 7.2.2.c
   Mn2+ [extracellular] + H2O [extracellular] + ATP [cytosol] <-> Mn2+ [cytosol] + ADP [cytosol] + Phosphate [cytosol] + H+ [cytosol]

24. Cotransport of L-leucine and H+
   2 H+ [extracellular] + 2 L-Leucine [extracellular] <-> 2 H+ [cytosol] + 2 L-Leucine [cytosol]

25. calcium efflux  via ABC system, EC 3.6.3.-, 3.6.3.8, 7.2.2.h
   H2O [extracellular] + ATP [cytosol] + Ca2+ [extracellular] <-> ADP [cytosol] + Phosphate [cytosol] + Ca2+ [cytosol] + H+ [cytosol]

26. Nonpolar-Amino-Acid-Transporting Atpase, EC 3.6.3.22
   H2O [extracellular] + ATP [cytosol] + L-Tryptophan [extracellular] -> ADP [cytosol] + Phosphate [cytosol] + L-Tryptophan [cytosol] + H+ [cytosol]

27. Cotransport of L-methionine and H+
   2 L-Methionine [extracellular] + 2 H+ [extracellular] <-> 2 L-Methionine [cytosol] + 2 H+ [cytosol]

28. Riboflavin permease
   Riboflavin [extracellular] <-> Riboflavin [cytosol]

29. Fructose transport via PEP:Pyr PTS (f6p generating) (periplasm)
   Phosphoenolpyruvate [cytosol] + D-Fructose [extracellular] -> Pyruvate [cytosol] + D-fructose-6-phosphate [cytosol]

30. Folate Transport (Plasma Membrane)
   Folate [extracellular] <-> Folate [cytosol]

31. Chloride/Proton Antiport
   2 Cl- [extracellular] + H+ [extracellular] <-> H+ [cytosol] + 2 Cl- [cytosol]

32. -
   L-Glutamate [extracellular] + L-Proline [extracellular] <-> L-Glutamate [cytosol] + L-Proline [cytosol]

33. aspartate-glutamate peroxisomal shuttle
   L-Glutamate [extracellular] + L-Aspartate [extracellular] <-> L-Glutamate [cytosol] + L-Aspartate [cytosol]

34. Rxnbwi-115367.Ce
   Co2+ [extracellular] + H2O [extracellular] + ATP [cytosol] <-> ADP [cytosol] + Phosphate [cytosol] + H+ [cytosol] + Co2+ [cytosol]

35. Trans-Rxnbwi-115637.Ce.Maizeexp.Tyr_Tyr, EC 2.A.3.1.-
   L-Tyrosine [extracellular] + H+ [extracellular] <-> H+ [cytosol] + L-Tyrosine [cytosol]

36. Cotransport of L-serine and H+
   2 L-Serine [extracellular] + 2 H+ [extracellular] <-> 2 L-Serine [cytosol] + 2 H+ [cytosol]

37. Trans-Rxnbwi-115362.Ce.Maizeexp.Asn_Asn
   L-Asparagine [extracellular] <-> L-Asparagine [cytosol]

38. L-Isoleucine Transport In Via Sodium Symport
   L-Isoleucine [extracellular] + Na+ [extracellular] <-> L-Isoleucine [cytosol] + Na+ [cytosol]

39. glucose transport via diffusion (extracellular to periplasm)
   D-Glucose [extracellular] <-> D-Glucose [cytosol]

40. Cotransport of L-cysteine and H+
   2 H+ [extracellular] + 2 L-Cysteine [extracellular] <-> 2 H+ [cytosol] + 2 L-Cysteine [cytosol]

41. Cotransport of L-alanine and H+
   2 L-Alanine [extracellular] + 2 H+ [extracellular] <-> 2 L-Alanine [cytosol] + 2 H+ [cytosol]

42. L-Lysine Transport Out Via Proton Antiport Reversible
   L-Lysine [extracellular] + H+ [extracellular] <-> L-Lysine [cytosol] + H+ [cytosol]

43. Cotransport of L-glycine and H+
   2 Glycine [extracellular] + 2 H+ [extracellular] <-> 2 Glycine [cytosol] + 2 H+ [cytosol]

44. sodium independent glutamine/arginine exchange
   L-Arginine [extracellular] + L-Glutamine [extracellular] <-> L-Arginine [cytosol] + L-Glutamine [cytosol]